One subsystem of Path2Models BMID000000142768, a genome-scale metabolic model of Chlamydia trachomatis L1/1322/p2: 45 reactions and 36 genes.
The model assigns no subsystems; reactions are grouped by the KEGG pathway of their KEGG reaction, so a group may be only a fragment of its pathway. Arrows are two-way because the pipeline did not curate directions.

1. ATP:UMP phosphotransferase, EC 2.7.4.14, 2.7.4.22, 2.7.4.25, 2.7.4.4
   UDP + ADP ⇌ ATP + UMP(2-)  (intracellular)
   Genes: L11322_00716 or L11322_00472 or MetaCyc_GJU4_479_MONOMER or MetaCyc_GJU4_717_MONOMER
   KEGG R00158

2. Uridine 5'-monophosphate phosphohydrolase, EC 3.1.3.1, 3.1.3.2, 3.1.3.25, 3.1.3.31, 3.1.3.5, 3.1.4.16
   H2O + UMP(2-) ⇌ uridine + phosphate  (intracellular)
   Genes: L11322_00222
   KEGG R00963

3. GTP:uridine 5'-phosphotransferase, EC 2.7.1.48
   H(+) + uridine + GTP ⇌ H(+) + GDP(2-) + UMP(2-)  (intracellular)
   KEGG R00968

4. GTP:cytidine 5'-phosphotransferase, EC 2.7.1.-, 2.7.1.48
   H(+) + cytidine + GTP ⇌ H(+) + GDP(2-) + CMP  (intracellular)
   KEGG R00517

5. Uridine triphosphate pyrophosphohydrolase, EC 3.1.3.31, 3.1.4.1, 3.6.1.19, 3.6.1.23, 3.6.1.8, 3.6.1.9
   H(+) + diphosphate(3-) + UMP(2-) ⇌ UTP (3-) + H2O  (intracellular)
   Genes: L11322_00636
   KEGG R00662

6. UTP:RNA uridylyltransferase, EC 2.7.7.48, 2.7.7.52, 2.7.7.6
   diphosphate(3-) + A 3'-phosphopolynucleotide ⇌ UTP (3-) + A 3'-phosphopolynucleotide  (intracellular)
   Genes: L11322_00320 or L11322_00321 or L11322_00534
   KEGG R00443

7. polyribonucleotide:phosphate uridylyltransferase, EC 2.7.7.8
   UDP + A 3'-phosphopolynucleotide ⇌ A 3'-phosphopolynucleotide + phosphate  (intracellular)
   Genes: L11322_00896
   KEGG R00438

8. CTP:RNA cytidylyltransferase (DNA-directed), EC 2.7.7.48, 2.7.7.6
   A 3'-phosphopolynucleotide + CTP(3-) ⇌ diphosphate(3-) + A 3'-phosphopolynucleotide  (intracellular)
   Genes: L11322_00320 or L11322_00321 or L11322_00534
   KEGG R00442

9. polyribonucleotide:phosphate cytidylyltransferase, EC 2.7.7.8
   CDP + A 3'-phosphopolynucleotide ⇌ A 3'-phosphopolynucleotide + phosphate  (intracellular)
   Genes: L11322_00896
   KEGG R00440

10. Deoxycytidine triphosphate:DNA deoxynucleotidyltransferase (DNA-directed), EC 2.7.7.7
   diphosphate(3-) + DNA ⇌ dCTP(3-) + DNA  (intracellular)
   Genes: L11322_00049 or L11322_00078 or L11322_00189 or L11322_00267 or L11322_00345 or L11322_00518 or L11322_00563 or L11322_00573
   KEGG R00377

11. ATP:dCDP phosphotransferase, EC 2.7.4.6
   H(+) + ATP + dCDP ⇌ dCTP(3-) + ADP  (intracellular)
   Genes: L11322_00526 or MetaCyc_GJU4_531_MONOMER
   KEGG R02326

12. dCTP aminohydrolase, EC 3.5.4.13, 3.5.4.14
   H(+) + H2O + dCTP(3-) ⇌ NH4(+) + dUTP(3-)  (intracellular)
   Genes: L11322_00041 or MetaCyc_GJU4_41_MONOMER
   KEGG R02325

13. dUTP nucleotidohydrolase, EC 3.6.1.19, 3.6.1.23
   H2O + dUTP(3-) ⇌ H(+) + diphosphate(3-) + dUMP  (intracellular)
   Genes: L11322_00298 or L11322_00636 or MetaCyc_GJU4_306_MONOMER
   KEGG R02100

14. ATP:dUMP phosphotransferase, EC 2.7.4.14, 2.7.4.22, 2.7.4.25, 2.7.4.4, 2.7.4.9, 2.7.4.-
   dUDP + ADP ⇌ dUMP + ATP  (intracellular)
   Genes: L11322_00190
   KEGG R02098

15. 5,10-Methylenetetrahydrofolate:dUMP C-methyltransferase, EC 2.1.1.45
   (6R)-5,10-methylenetetrahydrofolate + dUMP ⇌ dTMP + dihydrofolate(2-)  (intracellular)
   Genes: MetaCyc_GJU4_645_MONOMER
   KEGG R02101

16. ATP:dTMP phosphotransferase, EC 2.7.4.12, 2.7.4.9
   dTDP + ADP ⇌ dTMP + ATP  (intracellular)
   Genes: L11322_00190 or MetaCyc_GJU4_197_MONOMER
   KEGG R02094

17. Thymidylate 5'-phosphohydrolase, EC 3.1.3.35, 3.1.3.5
   H2O + dTMP ⇌ thymidine + phosphate  (intracellular)
   Genes: L11322_00222
   KEGG R01569

18. ATP:thymidine 5'-phosphotransferase, EC 2.7.1.21
   H(+) + dTMP + ADP ⇌ ATP + thymidine  (intracellular)
   KEGG R01567

19. thymidine:phosphate deoxy-alpha-D-ribosyltransferase, EC 2.4.2.2, 2.4.2.4
   thymidine + phosphate ⇌ thymine + 2-deoxy-alpha-D-ribose 1-phosphate(2-)  (intracellular)
   KEGG R01570

20. deoxythymidine triphosphate:DNA deoxynucleotidyltransferase (DNA-directed), EC 2.7.7.7
   diphosphate(3-) + DNA ⇌ dTTP(3-) + DNA  (intracellular)
   Genes: L11322_00049 or L11322_00078 or L11322_00189 or L11322_00267 or L11322_00345 or L11322_00518 or L11322_00563 or L11322_00573
   KEGG R00378

21. ATP:dTDP phosphotransferase, EC 2.7.4.6
   H(+) + dTDP + ATP ⇌ dTTP(3-) + ADP  (intracellular)
   Genes: L11322_00526 or MetaCyc_GJU4_531_MONOMER
   KEGG R02093

22. UMP:diphosphate phospho-alpha-D-ribosyltransferase, EC 2.4.2.9
   uracil + 5-phosphoribosyl diphosphate ⇌ diphosphate(3-) + UMP(2-)  (intracellular)
   KEGG R00966

23. ATP:uridine 5'-phosphotransferase, EC 2.7.1.48
   H(+) + ADP + UMP(2-) ⇌ uridine + ATP  (intracellular)
   KEGG R00964

24. Uridine:phosphate alpha-D-ribosyltransferase, EC 2.4.2.2, 2.4.2.3
   uridine + phosphate ⇌ uracil + alpha-D-ribose 1-phosphate(2-)  (intracellular)
   KEGG R01876

25. Cytosine aminohydrolase, EC 3.5.4.1
   H(+) + H2O + cytosine ⇌ NH4(+) + uracil  (intracellular)
   Genes: MetaCyc_GJU4_899_MONOMER
   KEGG R00974

26. CTP aminohydrolase, EC 3.5.4.13
   H(+) + H2O + CTP(3-) ⇌ UTP (3-) + NH4(+)  (intracellular)
   Genes: L11322_00041
   KEGG R00568

27. UTP:ammonia ligase (ADP-forming), EC 6.3.4.2
   2 H(+) + CTP(3-) + ADP + phosphate ⇌ UTP (3-) + NH4(+) + ATP  (intracellular)
   Genes: L11322_00185
   KEGG R00571

28. Cytidine aminohydrolase, EC 3.5.4.5
   H(+) + H2O + cytidine ⇌ NH4(+) + uridine  (intracellular)
   KEGG R01878

29. ATP:UDP phosphotransferase, EC 2.7.4.6
   H(+) + UDP + ATP ⇌ UTP (3-) + ADP  (intracellular)
   Genes: L11322_00526 or MetaCyc_GJU4_531_MONOMER
   KEGG R00156

30. UTP:L-glutamine amido-ligase (ADP-forming), EC 6.3.4.2
   2 H(+) + CTP(3-) + ADP + L-glutamate + phosphate ⇌ UTP (3-) + H2O + ATP + L-glutamine zwitterion  (intracellular)
   Genes: L11322_00185 or MetaCyc_GJU4_192_MONOMER
   KEGG R00573

31. UTP phosphohydrolase, EC 3.1.3.31, 3.1.3.8, 3.6.1.15, 3.6.1.28, 3.6.1.3, 3.6.1.39, 3.6.1.5, 3.6.1.6, 3.6.1.9, 3.6.3.44, 3.6.4.1, 3.6.4.12, 3.6.4.13, 3.6.4.2, 3.6.4.8, 3.6.4.9
   H(+) + H(+) + UDP + phosphate ⇌ UTP (3-) + H2O  (intracellular)
   KEGG R00159

32. UDP phosphohydrolase, EC 3.1.3.31, 3.6.1.15, 3.6.1.22, 3.6.1.42, 3.6.1.5, 3.6.1.6, 3.6.1.9, 3.6.4.9
   UDP + H2O ⇌ H(+) + UMP(2-) + phosphate  (intracellular)
   KEGG R00155

33. ATP:dUDP phosphotransferase, EC 2.7.4.6
   H(+) + ATP + dUDP ⇌ dUTP(3-) + ADP  (intracellular)
   Genes: L11322_00526 or MetaCyc_GJU4_531_MONOMER
   KEGG R02331

34. Cytidine-5'-monophosphate phosphohydrolase, EC 3.1.3.1, 3.1.3.2, 3.1.3.5
   H2O + CMP ⇌ cytidine + phosphate  (intracellular)
   Genes: L11322_00222
   KEGG R00511

35. ATP:cytidine 5'-phosphotransferase, EC 2.7.1.-, 2.7.1.48, 2.7.1.76
   H(+) + CMP + ADP ⇌ ATP + cytidine  (intracellular)
   KEGG R00513

36. 2'-Deoxyuridine 5'-diphosphate:oxidized-thioredoxin 2'-oxidoreductase, EC 1.17.4.1
   thioredoxin + UDP ⇌ thioredoxin disulfide + H2O + dUDP  (intracellular)
   Genes: L11322_00880 or L11322_00881 or MetaCyc_GJU4_880_MONOMER or MetaCyc_GJU4_881_MONOMER
   KEGG R02018

37. NADPH:oxidized-thioredoxin oxidoreductase, EC 1.6.4.5, 1.8.1.9
   H(+) + thioredoxin disulfide + NADPH ⇌ thioredoxin + NADP(+)  (intracellular)
   Genes: L11322_00100 or MetaCyc_GJU4_103_MONOMER
   KEGG R02016

38. 2'-Deoxycytidine diphosphate:oxidized-thioredoxin 2'-oxidoreductase, EC 1.17.4.1
   thioredoxin + CDP ⇌ thioredoxin disulfide + H2O + dCDP  (intracellular)
   Genes: L11322_00880 or L11322_00881 or MetaCyc_GJU4_880_MONOMER or MetaCyc_GJU4_881_MONOMER
   KEGG R02024

39. ATP:dCMP phosphotransferase, EC 2.7.4.14, 2.7.4.25, 2.7.4.-
   dCDP + ADP ⇌ dCMP(2-) + ATP  (intracellular)
   Genes: L11322_00472 or MetaCyc_GJU4_479_MONOMER
   KEGG R01665

40. 2'-Deoxycytidine 5'-monophosphate phosphohydrolase, EC 3.1.3.-, 3.1.3.5
   H2O + dCMP(2-) ⇌ 2'-deoxycytidine + phosphate  (intracellular)
   Genes: L11322_00222
   KEGG R01664

41. dCDP nucleotidohydrolase, EC 3.6.1.12, 3.6.1.15, 3.6.1.19, 3.6.1.6, 3.6.1.9
   H2O + dCDP ⇌ H(+) + dCMP(2-) + phosphate  (intracellular)
   Genes: L11322_00472
   KEGG R01667

42. ATP:CDP phosphotransferase, EC 2.7.4.3, 2.7.4.6
   H(+) + CDP + ATP ⇌ CTP(3-) + ADP  (intracellular)
   Genes: L11322_00526 or MetaCyc_GJU4_531_MONOMER
   KEGG R00570

43. CTP phosphohydrolase, EC 3.1.3.2, 3.1.3.8, 3.1.4.16, 3.1.4.37, 3.6.1.15, 3.6.1.28, 3.6.1.3, 3.6.1.5, 3.6.1.6, 3.6.1.9, 3.6.3.44, 3.6.4.1, 3.6.4.12, 3.6.4.13, 3.6.4.2, 3.6.4.8, 3.6.4.9
   H2O + CTP(3-) ⇌ H(+) + CDP + phosphate  (intracellular)
   KEGG R00569

44. ATP:CMP phosphotransferase, EC 2.7.4.14, 2.7.4.25, 2.7.4.3
   CDP + ADP ⇌ ATP + CMP  (intracellular)
   Genes: L11322_00472 or MetaCyc_GJU4_479_MONOMER
   KEGG R00512

45. CDP phosphohydrolase, EC 3.1.3.2, 3.1.3.31, 3.1.4.16, 3.1.4.37, 3.6.1.15, 3.6.1.5, 3.6.1.6, 3.6.1.9, 3.6.4.9
   H2O + CDP ⇌ H(+) + CMP + phosphate  (intracellular)
   KEGG R00514

Genes: L11322_00880, L11322_00881, MetaCyc_GJU4_880_MONOMER, MetaCyc_GJU4_881_MONOMER, L11322_00716, L11322_00472, MetaCyc_GJU4_479_MONOMER, MetaCyc_GJU4_717_MONOMER, L11322_00896, L11322_00320, L11322_00321, L11322_00534, L11322_00526, MetaCyc_GJU4_531_MONOMER, L11322_00041, L11322_00185, MetaCyc_GJU4_192_MONOMER, L11322_00222, L11322_00100, MetaCyc_GJU4_103_MONOMER, MetaCyc_GJU4_41_MONOMER, L11322_00049, L11322_00078, L11322_00189, L11322_00267, L11322_00345, L11322_00518, L11322_00563, L11322_00573, L11322_00298, L11322_00636, MetaCyc_GJU4_306_MONOMER, L11322_00190, MetaCyc_GJU4_197_MONOMER, MetaCyc_GJU4_899_MONOMER, MetaCyc_GJU4_645_MONOMER

Subsystem: Pyrimidine metabolism